A KEGG organism pathway
Organism: Halarcobacter anaerophilus (Prokaryotes > Bacteria > Campylobacterota > Halarcobacter)
Projected from a reference pathway through KEGG orthologs, so not all of it need apply to this organism.

Reaction sequence 1:
(1) alpha-D-Glucose => alpha-D-Glucose 6-phosphate. ATP + alpha-D-Glucose <=> ADP + alpha-D-Glucose 6-phosphate (R01786, EC 2.7.1.2). Catalysed by glucokinase: glk (AANAER_0337).
(2) alpha-D-Glucose 6-phosphate <=> D-Fructose 6-phosphate (R13199, EC 5.3.1.9). Catalysed by glucose-6-phosphate isomerase: pgi (AANAER_2347).
(3) D-Fructose 6-phosphate => D-Fructose 1,6-bisphosphate. ATP + D-Fructose 6-phosphate <=> ADP + D-Fructose 1,6-bisphosphate (R00756, EC 2.7.1.11). Catalysed by 6-phosphofructokinase 1: pfk (AANAER_2721).
(4) D-Fructose 1,6-bisphosphate <=> Glycerone phosphate + D-Glyceraldehyde 3-phosphate (R01068, EC 4.1.2.13). Catalysed by fructose-bisphosphate aldolase, class II: fbaA (AANAER_0551).
(5) Glycerone phosphate <=> D-Glyceraldehyde 3-phosphate. D-Glyceraldehyde 3-phosphate <=> Glycerone phosphate (R01015, EC 5.3.1.1). Catalysed by triosephosphate isomerase (TIM): tpiA (AANAER_0360).
(6) D-Glyceraldehyde 3-phosphate <=> 3-Phospho-D-glyceroyl phosphate. D-Glyceraldehyde 3-phosphate + Orthophosphate + NAD+ <=> 3-Phospho-D-glyceroyl phosphate + NADH + H+ (R01061, EC 1.2.1.12). Catalysed by glyceraldehyde 3-phosphate dehydrogenase (phosphorylating): gapA (AANAER_0358), gap (AANAER_2722).
(7) 3-Phospho-D-glyceroyl phosphate <=> 3-Phospho-D-glycerate. ATP + 3-Phospho-D-glycerate <=> ADP + 3-Phospho-D-glyceroyl phosphate (R01512, EC 2.7.2.3). Catalysed by phosphoglycerate kinase: pgk (AANAER_0359).
(8) 3-Phospho-D-glycerate <=> 2-Phospho-D-glycerate. 2-Phospho-D-glycerate <=> 3-Phospho-D-glycerate (R01518, EC 5.4.2.12). Catalysed by 2,3-bisphosphoglycerate-independent phosphoglycerate mutase: pgm (AANAER_2502).
(9) 2-Phospho-D-glycerate <=> Phosphoenolpyruvate. 2-Phospho-D-glycerate <=> Phosphoenolpyruvate + H2O (R00658, EC 4.2.1.11). Catalysed by enolase 1/2/3: eno (AANAER_2801).
(10) Phosphoenolpyruvate => Pyruvate. ATP + Pyruvate <=> ADP + Phosphoenolpyruvate (R00200, EC 2.7.1.40). Catalysed by pyruvate kinase: pykF (AANAER_2610).

Reaction sequence 2:
(1) D-Fructose 6-phosphate + D-Glyceraldehyde 3-phosphate <=> D-Erythrose 4-phosphate + D-Xylulose 5-phosphate (R01067, EC 2.2.1.1). Catalysed by transketolase: tkt (AANAER_2695).
(2) D-Erythrose 4-phosphate + D-Fructose 6-phosphate <=> Sedoheptulose 7-phosphate + D-Glyceraldehyde 3-phosphate. Sedoheptulose 7-phosphate + D-Glyceraldehyde 3-phosphate <=> D-Erythrose 4-phosphate + D-Fructose 6-phosphate (R08575, EC 2.2.1.2). Catalysed by transaldolase: tal (AANAER_2661).
(3) Sedoheptulose 7-phosphate + D-Glyceraldehyde 3-phosphate <=> D-Ribose 5-phosphate + D-Xylulose 5-phosphate (R01641, EC 2.2.1.1). Catalysed by transketolase: tkt.
(4) D-Xylulose 5-phosphate <=> D-Ribulose 5-phosphate. D-Ribulose 5-phosphate <=> D-Xylulose 5-phosphate (R01529, EC 5.1.3.1). Catalysed by ribulose-phosphate 3-epimerase: rpe (AANAER_1943).
(5) D-Ribulose 5-phosphate <=> D-Ribose 5-phosphate. D-Ribose 5-phosphate <=> D-Ribulose 5-phosphate (R01056, EC 5.3.1.6). Catalysed by ribose 5-phosphate isomerase B: rpiB (AANAER_0860).

Reaction sequence 3:
(1) beta-D-Glucose 6-phosphate => D-Glucono-1,5-lactone 6-phosphate. beta-D-Glucose 6-phosphate + NADP+ <=> D-Glucono-1,5-lactone 6-phosphate + NADPH + H+ (R02736, EC 1.1.1.363, 1.1.1.49). Catalysed by glucose-6-phosphate 1-dehydrogenase: zwf (AANAER_2351).
(2) D-Glucono-1,5-lactone 6-phosphate => 6-Phospho-D-gluconate. D-Glucono-1,5-lactone 6-phosphate + H2O <=> 6-Phospho-D-gluconate (R02035, EC 3.1.1.31). Catalysed by 6-phosphogluconolactonase: pgl (AANAER_2350).
(3) 6-Phospho-D-gluconate => 2-Dehydro-3-deoxy-6-phospho-D-gluconate. 6-Phospho-D-gluconate <=> 2-Dehydro-3-deoxy-6-phospho-D-gluconate + H2O (R02036, EC 4.2.1.12). Catalysed by phosphogluconate dehydratase: edd (AANAER_2349).
(4) 2-Dehydro-3-deoxy-6-phospho-D-gluconate <=> D-Glyceraldehyde 3-phosphate + Pyruvate (R05605, EC 4.1.2.14). Catalysed by 2-dehydro-3-deoxyphosphogluconate aldolase / (4S)-4-hydroxy-2-oxoglutarate aldolase: eda (AANAER_2348).

Reaction sequence 4:
(1) Glycine + Lipoylprotein <=> [Protein]-S8-aminomethyldihydrolipoyllysine + CO2 (R03425, EC 1.4.4.2). Catalysed by glycine cleavage system P protein (glycine dehydrogenase) subunit 1: gcvP1 (AANAER_2980); glycine cleavage system P protein (glycine dehydrogenase) subunit 2: gcvP2 (AANAER_2979).
(2) [Protein]-S8-aminomethyldihydrolipoyllysine + Tetrahydrofolate <=> Dihydrolipoylprotein + 5,10-Methylenetetrahydrofolate + Ammonia (R04125, EC 2.1.2.10). Catalysed by glycine cleavage system T protein (aminomethyltransferase): gcvT (AANAER_2982).
(3) Dihydrolipoylprotein => Lipoylprotein. Dihydrolipoylprotein + NAD+ <=> Lipoylprotein + NADH + H+ (R03815, EC 1.8.1.4). Catalysed by dihydrolipoyl dehydrogenase: lpdA (AANAER_1383), gcvL (AANAER_2977).
(4) From the substrate of step 2: Glycine + Tetrahydrofolate => Ammonia + 5,10-Methylenetetrahydrofolate. Glycine + Tetrahydrofolate + NAD+ <=> 5,10-Methylenetetrahydrofolate + Ammonia + CO2 + NADH + H+ (R01221, EC 1.4.1.27). Catalysed by glycine cleavage system P protein (glycine dehydrogenase) subunit 1: gcvP1; glycine cleavage system P protein (glycine dehydrogenase) subunit 2: gcvP2; dihydrolipoyl dehydrogenase: lpdA, gcvL; glycine cleavage system T protein (aminomethyltransferase): gcvT; glycine cleavage system H protein: gcvH (AANAER_2981).

Reaction sequence 5:
(1) Oxaloacetate + Acetyl-CoA <=> Citrate. Citrate + CoA <=> Acetyl-CoA + H2O + Oxaloacetate (R00351, EC 2.3.3.1, 2.3.3.5). Catalysed by citrate synthase: gltA (AANAER_2534); 2-methylcitrate synthase: prpC (AANAER_2573).
(2) Citrate => Isocitrate. Citrate <=> cis-Aconitate + H2O (R01325, EC 4.2.1.3). Catalysed by aconitate hydratase 2 / 2-methylisocitrate dehydratase: acnB (AANAER_1106); aconitate hydratase A / 2-methylisocitrate dehydratase: acnA (AANAER_1787). Then: Isocitrate <=> cis-Aconitate + H2O (R01900, EC 4.2.1.3). Catalysed by aconitate hydratase 2 / 2-methylisocitrate dehydratase: acnB; aconitate hydratase A / 2-methylisocitrate dehydratase: acnA. Alternatively: Citrate <=> Isocitrate (R01324, EC 4.2.1.3). Catalysed by aconitate hydratase 2 / 2-methylisocitrate dehydratase: acnB; aconitate hydratase A / 2-methylisocitrate dehydratase: acnA.
(3) Isocitrate => 2-Oxoglutarate. Isocitrate + NADP+ <=> Oxalosuccinate + NADPH + H+ (R01899, EC 1.1.1.42). Catalysed by isocitrate dehydrogenase: icd (AANAER_1734). Then: Oxalosuccinate <=> 2-Oxoglutarate + CO2 (R00268, EC 1.1.1.42). Catalysed by isocitrate dehydrogenase: icd. Alternatively: Isocitrate + NADP+ <=> 2-Oxoglutarate + CO2 + NADPH + H+ (R00267, EC 1.1.1.42). Catalysed by isocitrate dehydrogenase: icd.

Reaction sequence 6:
(1) Pyruvate + Thiamin diphosphate => 2-(alpha-Hydroxyethyl)thiamine diphosphate. Pyruvate + Thiamin diphosphate <=> 2-(alpha-Hydroxyethyl)thiamine diphosphate + CO2 (R00014, EC 1.2.4.1). Catalysed by pyruvate dehydrogenase E1 component: aceE (AANAER_1381).
(2) 2-(alpha-Hydroxyethyl)thiamine diphosphate + Enzyme N6-(lipoyl)lysine <=> [Dihydrolipoyllysine-residue acetyltransferase] S-acetyldihydrolipoyllysine + Thiamin diphosphate (R03270, EC 1.2.4.1). Catalysed by pyruvate dehydrogenase E1 component: aceE.
(3) [Dihydrolipoyllysine-residue acetyltransferase] S-acetyldihydrolipoyllysine => Acetyl-CoA + Enzyme N6-(dihydrolipoyl)lysine. Acetyl-CoA + Enzyme N6-(dihydrolipoyl)lysine <=> CoA + [Dihydrolipoyllysine-residue acetyltransferase] S-acetyldihydrolipoyllysine (R02569, EC 2.3.1.12). Catalysed by pyruvate dehydrogenase E2 component (dihydrolipoyllysine-residue acetyltransferase): aceF (AANAER_1382).
* Alternative to steps 1-3: Pyruvate => Acetyl-CoA. Pyruvate + CoA + NAD+ <=> Acetyl-CoA + CO2 + NADH + H+ (R00209, EC 1.2.1.104). Catalysed by pyruvate dehydrogenase E1 component: aceE; dihydrolipoyl dehydrogenase: lpdA, gcvL; pyruvate dehydrogenase E2 component (dihydrolipoyllysine-residue acetyltransferase): aceF. Alternatively: 2 Reduced ferredoxin + Acetyl-CoA + CO2 + 2 H+ <=> 2 Oxidized ferredoxin + Pyruvate + CoA (R01196, EC 1.2.7.1, 1.2.7.11). Catalysed by pyruvate ferredoxin oxidoreductase alpha subunit: porA (AANAER_0265); pyruvate ferredoxin oxidoreductase beta subunit: porB (AANAER_0264); pyruvate ferredoxin oxidoreductase delta subunit: porD (AANAER_0266); pyruvate ferredoxin oxidoreductase gamma subunit: porG (AANAER_0267); 2-oxoglutarate/2-oxoacid ferredoxin oxidoreductase subunit alpha: oorA (AANAER_1936); 2-oxoglutarate/2-oxoacid ferredoxin oxidoreductase subunit beta: oorB (AANAER_1937); pyruvate-ferredoxin/flavodoxin oxidoreductase: por (AANAER_0268). Alternatively: Pyruvate + CoA + Oxidized flavodoxin <=> Acetyl-CoA + CO2 + Reduced flavodoxin (R10866, EC 1.2.8.1). Catalysed by pyruvate-ferredoxin/flavodoxin oxidoreductase: por; pyruvate synthase (flavodoxin) subunit B: porB; pyruvate synthase (flavodoxin) subunit C: porG; pyruvate synthase (flavodoxin) subunit D: porD.
(4) Enzyme N6-(dihydrolipoyl)lysine => Enzyme N6-(lipoyl)lysine. Enzyme N6-(dihydrolipoyl)lysine + NAD+ <=> Enzyme N6-(lipoyl)lysine + NADH + H+ (R07618, EC 1.8.1.4). Catalysed by dihydrolipoyl dehydrogenase: lpdA, gcvL.

Reaction sequence 7:
(1) L-Serine => O-Acetyl-L-serine. L-Serine + Acetyl-CoA <=> O-Acetyl-L-serine + CoA (R00586, EC 2.3.1.30). Catalysed by serine O-acetyltransferase: cysE (AANAER_1785).
(2) O-Acetyl-L-serine + Hydrogen sulfide => L-Cysteine. O-Acetyl-L-serine + Hydrogen sulfide <=> L-Cysteine + Acetate (R00897, EC 2.5.1.47). Catalysed by cysteine synthase: cysK (AANAER_2938).

Reaction sequence 8:
(1) Acetyl-CoA <=> Acetyl phosphate. Acetyl-CoA + Orthophosphate <=> CoA + Acetyl phosphate (R00230, EC 2.3.1.8). Catalysed by phosphate acetyltransferase: pta1 (AANAER_0688), pta2 (AANAER_0690).
(2) Acetyl phosphate <=> Acetate. ATP + Acetate <=> ADP + Acetyl phosphate (R00315, EC 2.7.2.1). Catalysed by acetate kinase: ackA1 (AANAER_0687), ackA2 (AANAER_0689), ackA3 (AANAER_0693).

Reaction sequence 9 (genes listed for only part of it):
(1) CO2 + D-Ribulose 1,5-bisphosphate => 3-Phospho-D-glycerate. Reaction R00024. No gene is listed for this step.
(2) 3-Phospho-D-glycerate <=> 3-Phospho-D-glyceroyl phosphate. Reaction R01512 (pgk), as in step 7 of reaction sequence 1.
(3) 3-Phospho-D-glyceroyl phosphate <=> D-Glyceraldehyde 3-phosphate. Reaction R01061 (gapA, gap), as in step 6 of reaction sequence 1.
(4) D-Glyceraldehyde 3-phosphate <=> Glycerone phosphate. Reaction R01015 (tpiA), as in step 5 of reaction sequence 1.
(5) D-Glyceraldehyde 3-phosphate + Glycerone phosphate <=> D-Fructose 1,6-bisphosphate. Reaction R01068 (fbaA), as in step 4 of reaction sequence 1.
(6) D-Fructose 1,6-bisphosphate => D-Fructose 6-phosphate. D-Fructose 1,6-bisphosphate + H2O <=> D-Fructose 6-phosphate + Orthophosphate (R00762, EC 3.1.3.11). Catalysed by fructose-1,6-bisphosphatase I: fbp (AANAER_1547), fbp2 (AANAER_2712).
(7) D-Fructose 6-phosphate + D-Glyceraldehyde 3-phosphate <=> D-Erythrose 4-phosphate + D-Xylulose 5-phosphate. Reaction R01067 (tkt), as in step 1 of reaction sequence 2.
(8) D-Erythrose 4-phosphate + Glycerone phosphate => Sedoheptulose 1,7-bisphosphate. Sedoheptulose 1,7-bisphosphate <=> Glycerone phosphate + D-Erythrose 4-phosphate (R01829, EC 4.1.2.13). Catalysed by fructose-bisphosphate aldolase, class II: fbaA.
(9) From the product of step 7: D-Erythrose 4-phosphate + D-Fructose 6-phosphate <=> Sedoheptulose 7-phosphate + D-Glyceraldehyde 3-phosphate. Reaction R08575 (tal), as in step 2 of reaction sequence 2.
(10) From the product of step 8: Sedoheptulose 1,7-bisphosphate => Sedoheptulose 7-phosphate. Reaction R01845. No gene is listed for this step.
(11) Sedoheptulose 7-phosphate + D-Glyceraldehyde 3-phosphate <=> D-Ribose 5-phosphate + D-Xylulose 5-phosphate. Reaction R01641 (tkt), as in step 3 of reaction sequence 2.
(12) D-Ribose 5-phosphate <=> D-Ribulose 5-phosphate. Reaction R01056 (rpiB), as in step 5 of reaction sequence 2.
(13) From the product of step 11: D-Xylulose 5-phosphate <=> D-Ribulose 5-phosphate. Reaction R01529 (rpe), as in step 4 of reaction sequence 2.
(14) D-Ribulose 5-phosphate => D-Ribulose 1,5-bisphosphate. Reaction R01523. No gene is listed for this step.

Reaction sequence 10 (genes listed for only part of it):
(1) Acetyl-CoA <=> Pyruvate. Reaction R01196 (porA, porB, porD, porG, oorA, oorB, por), as in the alternative to steps 1-3 of reaction sequence 6. Alternatively: Reaction R10866 (por, porB, porG, porD), as in the alternative to steps 1-3 of reaction sequence 6.
(2) Pyruvate => Phosphoenolpyruvate. ATP + Pyruvate + H2O <=> AMP + Phosphoenolpyruvate + Orthophosphate (R00199, EC 2.7.9.2). Catalysed by pyruvate, water dikinase: ppsA (AANAER_0332).
(3) Phosphoenolpyruvate => Oxaloacetate. Reaction R00345. No gene is listed for this step.
* Alternative to steps 2-3: Pyruvate => Oxaloacetate. ATP + Pyruvate + HCO3- <=> ADP + Orthophosphate + Oxaloacetate (R00344, EC 6.4.1.1). Catalysed by pyruvate carboxylase subunit A: pycA (AANAER_0538); pyruvate carboxylase subunit B: oadA (AANAER_1541).
(4) Oxaloacetate <=> (S)-Malate. (S)-Malate + NAD+ <=> Oxaloacetate + NADH + H+ (R00342, EC 1.1.1.37). Catalysed by malate dehydrogenase: mdh1 (AANAER_1253), mdh2 (AANAER_1735).
(5) (S)-Malate <=> Fumarate. (S)-Malate <=> Fumarate + H2O (R01082, EC 4.2.1.2). Catalysed by fumarate hydratase, class I: fumA1 (AANAER_0392), fumA2 (AANAER_1364); fumarate hydratase, class II: fumC (AANAER_1363).
(6) Fumarate <=> Succinate. Reaction R02164 or R00402. No gene is listed for this step.
(7) Succinate <=> Succinyl-CoA. ATP + Succinate + CoA <=> ADP + Orthophosphate + Succinyl-CoA (R00405, EC 6.2.1.5). Catalysed by succinyl-CoA synthetase alpha subunit: sucD (AANAER_2551); succinyl-CoA synthetase beta subunit: sucC (AANAER_2550).
(8) Succinyl-CoA <=> 2-Oxoglutarate. 2 Reduced ferredoxin + Succinyl-CoA + CO2 + 2 H+ <=> 2 Oxidized ferredoxin + 2-Oxoglutarate + CoA (R01197, EC 1.2.7.11, 1.2.7.3). Catalysed by 2-oxoglutarate/2-oxoacid ferredoxin oxidoreductase subunit alpha: oorA; 2-oxoglutarate/2-oxoacid ferredoxin oxidoreductase subunit beta: oorB; 2-oxoglutarate ferredoxin oxidoreductase subunit delta: oorD (AANAER_1935); 2-oxoglutarate ferredoxin oxidoreductase subunit gamma: oorC (AANAER_1938).
(9) 2-Oxoglutarate <=> Isocitrate. Reaction R00267 (icd), as in step 3 of reaction sequence 5.
(10) Isocitrate => cis-Aconitate. Reaction R01900 (acnB, acnA), as in step 2 of reaction sequence 5.
(11) cis-Aconitate => Citrate. Reaction R01325 (acnB, acnA), as in step 2 of reaction sequence 5.
(12) Citrate => (3S)-Citryl-CoA. Reaction R01322. No gene is listed for this step.
(13) (3S)-Citryl-CoA => Oxaloacetate + Acetyl-CoA. Reaction R00354. No gene is listed for this step.

Reaction sequence 11 (genes listed for only part of it):
(1) Oxaloacetate + Propanoyl-CoA <=> 2-Methylcitrate. 2-Methylcitrate + CoA <=> Propanoyl-CoA + Oxaloacetate + H2O (R00931, EC 2.3.3.5). Catalysed by 2-methylcitrate synthase: prpC.
(2) 2-Methylcitrate => 2-Methyl-trans-aconitate. 2-Methylcitrate <=> 2-Methyl-trans-aconitate + H2O (R11263, EC 4.2.1.117). Catalysed by 2-methylcitrate dehydratase (2-methyl-trans-aconitate forming): acnD (AANAER_2574).
(3) 2-Methyl-trans-aconitate <=> (Z)-But-2-ene-1,2,3-tricarboxylate (R11264, EC 5.3.3.-). Catalysed by 2-methylaconitate isomerase: prpF (AANAER_2575).
(4) (Z)-But-2-ene-1,2,3-tricarboxylate <=> (2S,3R)-3-Hydroxybutane-1,2,3-tricarboxylate. (2S,3R)-3-Hydroxybutane-1,2,3-tricarboxylate <=> (Z)-But-2-ene-1,2,3-tricarboxylate + H2O (R04425, EC 4.2.1.99). Catalysed by aconitate hydratase 2 / 2-methylisocitrate dehydratase: acnB; aconitate hydratase A / 2-methylisocitrate dehydratase: acnA.
(5) (2S,3R)-3-Hydroxybutane-1,2,3-tricarboxylate <=> Succinate. (2S,3R)-3-Hydroxybutane-1,2,3-tricarboxylate <=> Pyruvate + Succinate (R00409, EC 4.1.3.30). Catalysed by methylisocitrate lyase: prpB (AANAER_2572).
(6) Succinate <=> Fumarate. Reaction R02164. No gene is listed for this step.
(7) Fumarate <=> (S)-Malate. Reaction R01082 (fumA1, fumA2, fumC), as in step 5 of reaction sequence 10.
(8) (S)-Malate => Oxaloacetate. Reaction R00342 (mdh1, mdh2), as in step 4 of reaction sequence 10. Alternatively: (S)-Malate + Quinone <=> Oxaloacetate + Hydroquinone (R00361, EC 1.1.5.4). Catalysed by malate dehydrogenase (quinone): mqo (AANAER_0713).

Reaction sequence 12 (genes listed for only part of it):
(1) 3-Phospho-D-glycerate => 3-Phosphonooxypyruvate. 3-Phospho-D-glycerate + NAD+ <=> 3-Phosphonooxypyruvate + NADH + H+ (R01513, EC 1.1.1.95). Catalysed by D-3-phosphoglycerate dehydrogenase / 2-oxoglutarate reductase: serA (AANAER_0435).
(2) 3-Phosphonooxypyruvate => O-Phospho-L-serine. Reaction R04173. No gene is listed for this step.
(3) O-Phospho-L-serine => L-Serine. O-Phospho-L-serine + H2O <=> L-Serine + Orthophosphate (R00582, EC 3.1.3.3). Catalysed by phosphoserine phosphatase: serB (AANAER_2662).

Further reactions:
* Acetyl-CoA => Malonyl-CoA. ATP + Acetyl-CoA + HCO3- <=> ADP + Orthophosphate + Malonyl-CoA (R00742, EC 6.4.1.2). Catalysed by acetyl-CoA carboxylase, biotin carboxylase subunit: accC (AANAER_0156); acetyl-CoA carboxylase carboxyl transferase subunit alpha: accA (AANAER_0442); acetyl-CoA carboxylase carboxyl transferase subunit beta: accD (AANAER_0623); acetyl-CoA carboxylase biotin carboxyl carrier protein: accB (AANAER_0155).
* L-erythro-3-Methylmalyl-CoA <=> 2-Methylfumaryl-CoA. L-erythro-3-Methylmalyl-CoA <=> 2-Methylfumaryl-CoA + H2O (R05076, EC 4.2.1.148). Catalysed by 2-methylfumaryl-CoA hydratase: AANAER_1375.
* Glycine => L-Serine. 5,10-Methylenetetrahydrofolate + Glycine + H2O <=> Tetrahydrofolate + L-Serine (R00945, EC 2.1.2.1). Catalysed by glycine hydroxymethyltransferase: glyA1 (AANAER_0747), glyA2 (AANAER_0879).
* D-Glycerate => 2-Phospho-D-glycerate. D-Glycerate + ATP <=> 2-Phospho-D-glycerate + ADP (R08572, EC 2.7.1.165). Catalysed by glycerate 2-kinase: gckA (AANAER_2355).
* beta-D-Glucose 6-phosphate => D-Glucono-1,5-lactone 6-phosphate. beta-D-Glucose 6-phosphate + NAD+ <=> D-Glucono-1,5-lactone 6-phosphate + NADH + H+ (R10907, EC 1.1.1.363). Catalysed by glucose-6-phosphate 1-dehydrogenase: zwf.
* Acetate => Acetyl-CoA. ATP + Acetate + CoA <=> AMP + Diphosphate + Acetyl-CoA (R00235, EC 6.2.1.1). Catalysed by acetyl-CoA synthetase: AANAER_1376.
* 10-Formyltetrahydrofolate => 5,10-Methenyltetrahydrofolate. 5,10-Methenyltetrahydrofolate + H2O <=> 10-Formyltetrahydrofolate + H+ (R01655, EC 3.5.4.9). Catalysed by methylenetetrahydrofolate dehydrogenase (NADP+) / methenyltetrahydrofolate cyclohydrolase: folD (AANAER_0862).
* 5,10-Methenyltetrahydrofolate => 5,10-Methylenetetrahydrofolate. 5,10-Methylenetetrahydrofolate + NADP+ <=> 5,10-Methenyltetrahydrofolate + NADPH (R01220, EC 1.5.1.5). Catalysed by methylenetetrahydrofolate dehydrogenase (NADP+) / methenyltetrahydrofolate cyclohydrolase: folD.
* Oxaloacetate => Phosphoenolpyruvate. ATP + Oxaloacetate <=> ADP + Phosphoenolpyruvate + CO2 (R00341, EC 4.1.1.49). Catalysed by phosphoenolpyruvate carboxykinase (ATP): pckA (AANAER_1539).
* (S)-Malate <=> Pyruvate + CO2. (S)-Malate + NADP+ <=> Pyruvate + CO2 + NADPH + H+ (R00216, EC 1.1.1.40). Catalysed by malate dehydrogenase (oxaloacetate-decarboxylating)(NADP+): maeA (AANAER_1674).
* D-Ribose 5-phosphate <=> 5-Phospho-alpha-D-ribose 1-diphosphate. ATP + D-Ribose 5-phosphate <=> AMP + 5-Phospho-alpha-D-ribose 1-diphosphate (R01049, EC 2.7.6.1). Catalysed by ribose-phosphate pyrophosphokinase: prs (AANAER_0660).
* (S)-Malate <=> Acetyl-CoA + Glyoxylate. (S)-Malate + CoA <=> Acetyl-CoA + H2O + Glyoxylate (R00472, EC 2.3.3.9). Catalysed by malate synthase: glcB (AANAER_0025).
* 2-Oxoglutarate => Succinyl-CoA. 2-Oxoglutarate + CoA + NAD+ <=> Succinyl-CoA + CO2 + NADH + H+ (R08549, EC 1.2.1.105). Catalysed by dihydrolipoyl dehydrogenase: lpdA, gcvL.
* alpha-D-Glucose 6-phosphate <=> beta-D-Fructose 6-phosphate (R02740, EC 5.3.1.9). Catalysed by glucose-6-phosphate isomerase: pgi.
* L-Serine => Ammonia + Pyruvate. L-Serine <=> Pyruvate + Ammonia (R00220, EC 4.3.1.19). Catalysed by threonine dehydratase: ilvA (AANAER_0462).
* Formate => CO2. Formate + NAD+ <=> H+ + CO2 + NADH (R00519, EC 1.17.1.9). Catalysed by formate dehydrogenase major subunit: fdhFc (AANAER_1967), fdhPc (AANAER_2618); formate dehydrogenase iron-sulfur subunit: fdhGI (AANAER_1966); formate dehydrogenase subunit gamma: fdhC (AANAER_1965).

Name of this pathway: Carbon metabolism - Halarcobacter anaerophilus
KEGG pathway aana01200
Class: Pathway map

Carbon metabolism is the most basic aspect of life. This map presents an overall view of central carbon metabolism, where the number of carbons is shown for each compound denoted by a circle, excluding a cofactor (CoA, CoM, THF, or THMPT) that is replaced by an asterisk. The map contains carbon utilization pathways of glycolysis (map00010), pentose phosphate pathway (map00030), and citrate cycle (map00020), and six known carbon fixation pathways (map00710 and map00720) as well as some pathways of methane metabolism (map00680). The six carbon fixation pathways are: (1) reductive pentose phosphate cycle (Calvin cycle) in plants and cyanobacteria that perform oxygenic photosynthesis, (2) reductive citrate cycle in photosynthetic green sulfur bacteria and some chemolithoautotrophs, (3) 3-hydroxypropionate bi-cycle in photosynthetic green nonsulfur bacteria, two variants of 4-hydroxybutyrate pathways in Crenarchaeota called (4) hydroxypropionate-hydroxybutyrate cycle and (5) dicarboxylate-hydroxybutyrate cycle, and (6) reductive acetyl-CoA pathway in methanogenic bacteria.

Modules complete in this genome:
* Cysteine biosynthesis, serine => cysteine (M00021)
* Citrate cycle, first carbon oxidation, oxaloacetate => 2-oxoglutarate (M00010)
* Glycolysis, core module involving three-carbon compounds (M00002)
* PRPP biosynthesis, ribose-5P => PRPP (M00005)
* Glycolysis (Embden-Meyerhof pathway), glucose => pyruvate (M00001)
* Pentose phosphate pathway, non-oxidative phase, fructose-6P => ribose-5P (M00007)
* Entner-Doudoroff pathway, glucose-6P => glyceraldehyde-3P + pyruvate (M00008)
* Glycine cleavage system (M00621)
* Phosphate acetyltransferase-acetate kinase pathway, acetyl-CoA => acetate (M00579)
* Pyruvate oxidation, pyruvate => acetyl-CoA (M00307)
